One subsystem of Path2Models BMID000000141182, a genome-scale metabolic model of Sphaerochaeta pleomorpha (strain ATCC BAA-1885 / DSM 22778 / Grapes): 1 reaction and 4 genes.
The model assigns no subsystems; reactions are grouped by the KEGG pathway of their KEGG reaction, so a group may be only a fragment of its pathway. Arrows are two-way because the pipeline did not curate directions.

reaction | equation | compartment | EC | gene rule | PMID
beta-D-Glucosyl-2-coumarinate glucohydrolase | H2O + cis-beta-D-glucosyl-2-hydroxycinnamate ⇌ cis-2-coumarate + D-glucopyranose | intracellular | 3.2.1.21 | SpiGrapes_0233 or SpiGrapes_0702 or SpiGrapes_1223 or SpiGrapes_1696 | -

Genes: SpiGrapes_0233, SpiGrapes_0702, SpiGrapes_1223, SpiGrapes_1696

Subsystem: Phenylpropanoid biosynthesis